SRR9221959.asm1 (Gibbons-Lab/2021_microbiome_course_data): Histidine metabolism
Organism: an organism or community that the file does not name
10 reactions and 5 genes.
The model file names no subsystems; reactions are grouped by the subsystem or pathway that their identifiers have in BiGG, VMH, KEGG or MetaCyc, so a group may be only a fragment of its pathway.

- L-Glutamate + 3-(Imidazol-4-yl)-2-oxopropyl phosphate → 2-Oxoglutarate + L-Histidinol phosphate in the cytosol. Histidinol-phosphate transaminase (EC 2.6.1.9), encoded by k79_131_32 or k79_6_13. Rhea 23744, 23745; KEGG R03243; MetaNetX MNXR95852.
- H2O + L-Histidinol phosphate → L-Histidinol + Phosphate in the cytosol. Histidinol-phosphatase (EC 3.1.3.15), encoded by k79_138_123. Rhea 14465, 14466; KEGG R03013; MetaNetX MNXR100642.
- H2O + L-Histidinol + 2 NAD+ → 3 H+ + L-Histidine + 2 NADH in the cytosol. Histidinol dehydrogenase, cytosol (EC 1.1.1.23), no gene assigned. Rhea 20641, 20642; KEGG R01158; MetaNetX MNXR100587.
- L-Histidine → Ammonium + Urocanate in the cytosol. Histidase r (EC 4.3.1.3), no gene assigned. Rhea 21232, 21233; KEGG R01168; MetaNetX MNXR100639.
- H2O + Urocanate → 4-Imidazolone-5-propanoate in the cytosol. Urocanase (EC 4.2.1.49), no gene assigned. Rhea 13101, 13102; KEGG R02914; MetaNetX MNXR105150.
- ATP + Alpha-D-Ribose 5-phosphate ⇌ AMP + H+ + 5-Phospho-alpha-D-ribose 1-diphosphate in the cytosol. Phosphoribosylpyrophosphate synthetase (EC 2.7.6.1), encoded by k79_50_70. MetaNetX MNXR103215.
- ATP + 5-Phospho-alpha-D-ribose 1-diphosphate → Diphosphate + 1-(5-Phosphoribosyl)-ATP in the cytosol. ATP phosphoribosyltransferase (EC 2.4.2.17), no gene assigned. Rhea 18473, 18474; KEGG R01071; MetaNetX MNXR96132.
- H2O + 1-(5-Phosphoribosyl)-ATP → H+ + Diphosphate + 1-(5-Phosphoribosyl)-AMP in the cytosol. Phosphoribosyl-ATP pyrophosphatase (EC 3.6.1.31), encoded by k79_76_17. Rhea 22828, 22829; KEGG R04035; MetaNetX MNXR103155.
- H2O + 1-(5-Phosphoribosyl)-AMP → 1-(5-Phosphoribosyl)-5-[(5-phosphoribosylamino)methylideneamino]imidazole-4-carboxamide in the cytosol. Phosphoribosyl-AMP cyclohydrolase (EC 3.5.4.19), no gene assigned. Rhea 20049, 20050; KEGG R04037; MetaNetX MNXR103154.
- 1-(5-Phosphoribosyl)-5-[(5-phosphoribosylamino)methylideneamino]imidazole-4-carboxamide ⇌ 5-[(5-phospho-1-deoxyribulos-1-ylamino)methylideneamino]-1-(5-phosphoribosyl)imidazole-4-carboxamide in the cytosol. 1-(5-phosphoribosyl)-5-[(5-phosphoribosylamino)methylideneamino)imidazole-4-carboxamide isomerase (EC 5.3.1.16), no gene assigned. Rhea 15469, 15470; KEGG R04640; MetaNetX MNXR103169.